EMBL GEMs Arsenophonus symbiont of Lipoptena fortisetosa CB: Arginine and proline metabolism
Organism: Arsenophonus symbiont of Lipoptena fortisetosa CB
3 reactions and 3 genes.
The model file names no subsystems; reactions are grouped by the subsystem or pathway that their identifiers have in BiGG, VMH, KEGG or MetaCyc, so a group may be only a fragment of its pathway.

reaction | equation | compartment | EC | gene rule | PMID
Aminopeptidase (pro-gly) | H2O + L-Prolinylglycine => Glycine + L-Proline | cytosol | - | WP_066284032.1 | -
Arginine decarboxylase | L-Arginine + H+ => Agmatine + CO2 | periplasm | 4.1.1.19 | - | -
Carbamoyl-phosphate synthase (glutamine-hydrolysing) | 2 ATP + L-Glutamine + H2O + Bicarbonate => 2 ADP + Carbamoyl phosphate + L-Glutamate + 2 H+ + Phosphate | cytosol | 6.3.5.5 | WP_066283139.1 or WP_066283146.1 or (WP_066283139.1 and WP_066283146.1) | -

Genes: WP_066284032.1, WP_066283139.1, WP_066283146.1